1295140.4 (emmamglass/PATHGENN): Tryptophan metabolism
Organism: Haemophilus influenzae CGSHiCZ412602
5 reactions and 6 genes.
The model file names no subsystems; reactions are grouped by the subsystem or pathway that their identifiers have in BiGG, VMH, KEGG or MetaCyc, so a group may be only a fragment of its pathway.
Gene identifiers with a prefix, such as lagg:B0E33_10030, appear to be sequence matches in KEGG and can belong to other species.

- Indole-3-acetamide + H2O => Indoleacetate + NH3 in the cytosol. Indole Acetamide Hydrolase (EC 3.5.1.4), encoded by lagg:B0E33_10030.
- o-Aminomuconate + H2O => 4-Oxalocrotonate + NH3 in the cytosol. 2-Aminomuconate Aminohydrolase (EC 3.5.99.5), encoded by pcay:FRD00_12785 or mmai:sS8_3505.
- L-Tryptophan + H2O <=> indol + NH3 + Pyruvate in the cytosol. L-Tryptophan Indole-Lyase (Deaminating; Pyruvate-Forming) (EC 4.1.99.1), encoded by hia:H733_0605.
- 2 3-Hydroxyanthranilate + 4 O2 => 2 O2- + Cinnavalininate + 2 H2O2 + 2 H+ in the cytosol. Hydorogen-peroxide:hydrogen-peroxide oxidoreductase (EC 1.11.1.21, 1.11.1.6), encoded by hia:H733_1508.
- 2-Oxoadipate + NAD + CoA <=> Glutaryl-CoA + NADH + CO2 in the cytosol. 2-Oxoadipate Dehydrogenase Complex (EC 1.2.4.2, 1.8.1.4, 2.3.1.61), encoded by hia:H733_0822.

Genes: lagg:B0E33_10030, pcay:FRD00_12785, mmai:sS8_3505, hia:H733_0605, hia:H733_1508, hia:H733_0822